Cardiolipin Biosynthesis CL(a-13:0/a-15:0/i-18:0/a-17:0)[rac] (SMP0412782)

Organism: Mus musculus
Category: Metabolite Pathway / Metabolic

Summary:
Cardiolipin (CL) is an important component of the inner mitochondrial membrane where it constitutes about 20% of the total lipid composition. It is essential for the optimal function of numerous enzymes that are involved in mitochondrial energy metabolism (Wikipedia). Cardiolipin biosynthesis occurs mainly in the mitochondria, but there also exists an alternative synthesis route for CDP-diacylglycerol that takes place in the endoplasmic reticulum. This second route may supplement this pathway. All membrane-localized enzymes are coloured dark green in the image. First, dihydroxyacetone phosphate (or glycerone phosphate) from glycolysis is used by the cytosolic enzyme glycerol-3-phosphate dehydrogenase [NAD(+)] to synthesize sn-glycerol 3-phosphate. Second, the mitochondrial outer membrane enzyme glycerol-3-phosphate acyltransferase esterifies an acyl-group to the sn-1 position of sn-glycerol 3-phosphate to form 1-acyl-sn-glycerol 3-phosphate (lysophosphatidic acid or LPA). Third, the enzyme 1-acyl-sn-glycerol-3-phosphate acyltransferase converts LPA into phosphatidic acid (PA or 1,2-diacyl-sn-glycerol 3-phosphate) by esterifying an acyl-group to the sn-2 position of the glycerol backbone. PA is then transferred to the inner mitochondrial membrane to continue cardiolipin synthesis. Fourth, magnesium-dependent phosphatidate cytidylyltransferase catalyzes the conversion of PA into CDP-diacylglycerol. Fifth, CDP-diacylglycerol--glycerol-3-phosphate 3-phosphatidyltransferase synthesizes phosphatidylglycerophosphate (PGP). Sixth, phosphatidylglycerophosphatase and protein-tyrosine phosphatase dephosphorylates PGP to form phosphatidylglycerol (PG). Last, cardiolipin synthase catalyzes the synthesis of cardiolipin by transferring a phosphatidyl group from a second CDP-diacylglycerol to PG. It requires a divalent metal cation cofactor.

Proteins:
Glycerol-3-phosphate dehydrogenase [NAD(+)], cytoplasmic (Gpd1, P13707); Glycerol-3-phosphate dehydrogenase [NAD(+)], cytoplasmic (Gpd1, Q5DTS5); 1-Acyl-sn-glycerol-3-phosphate acyltransferase epsilon (Agpat5, Q9D1E8); 1-acyl-sn-glycerol-3-phosphate acyltransferase epsilon (Agpat5, Q8CGN6); Phosphatidate cytidylyltransferase 2 (Cds2, Q99L43); Phosphatidate cytidylyltransferase 2 (Cds2, Q6NSU1); CDP-diacylglycerol--glycerol-3-phosphate 3-phosphatidyltransferase, mitochondrial (Pgs1, Q8BHF7); CDP-diacylglycerol--glycerol-3-phosphate 3-phosphatidyltransferase, mitochondrial (Pgs1, Q8R4R7); Phosphatidylglycerophosphatase and protein-tyrosine phosphatase 1 (Ptpmt1, Q66GT5); Phosphatidylglycerophosphatase and protein-tyrosine phosphatase 1 (Ptpmt1, Q9D622); Glycerol-3-phosphate acyltransferase; Cardiolipin synthase

Genes in the diagram:
Gpam, Crls1

Metabolites:
Anteisopentadecanoyl-CoA; Anteisotridecanoyl-CoA; CDP-DG(a-13:0/a-15:0); CDP-DG(i-18:0/a-17:0); Coenzyme A; Cytidine monophosphate; Cytidine triphosphate; Dihydroxyacetone phosphate; Glycerol 3-phosphate; Hydrogen Ion; LysoPA(a-13:0/0:0); NAD; NADH; PA(a-13:0/a-15:0); PG(16:0/16:0); PGP(a-13:0/a-15:0); Phosphate; Pyrophosphate; Water

Reactions among these elements:
1. Dihydroxyacetone phosphate + NADH => Glycerol 3-phosphate + NAD; catalysed by Glycerol-3-phosphate dehydrogenase [NAD(+)], cytoplasmic (Gpd1)
2. Anteisotridecanoyl-CoA + Glycerol 3-phosphate => Coenzyme A + LysoPA(a-13:0/0:0); catalysed by Glycerol-3-phosphate acyltransferase
3. LysoPA(a-13:0/0:0) + Anteisopentadecanoyl-CoA => PA(a-13:0/a-15:0) + Coenzyme A; catalysed by 1-Acyl-sn-glycerol-3-phosphate acyltransferase epsilon
4. Cytidine triphosphate + PA(a-13:0/a-15:0) => Pyrophosphate + CDP-DG(a-13:0/a-15:0); catalysed by Phosphatidate cytidylyltransferase 2
5. CDP-DG(a-13:0/a-15:0) + Glycerol 3-phosphate => PGP(a-13:0/a-15:0) + Cytidine monophosphate; catalysed by CDP-diacylglycerol--glycerol-3-phosphate 3-phosphatidyltransferase, mitochondrial

References:
PMID 3027100, PMID 3755721, PMID 3015943, PMID 1721057, PMID 16682971, PMID 16141072